iHsaEC21_CLEAN_with_HMPV_VBOF (MSBIDynamics/HMPV-Host-VBOF), a genome-scale metabolic model of an organism or community that the file does not name: subsystems with one or two reactions (part 1 of 3)
The model file names no subsystems; reactions are grouped by the subsystem or pathway that their identifiers have in BiGG, VMH, KEGG or MetaCyc, so a group may be only a fragment of its pathway.

suberin monomers biosynthesis
1. RXN-16418 (RXN_45_16418), EC 6.2.1.3
   alpha,omega-9Z-octadecenedioate + CoA + ATP ⇌ omega-carboxy-(9Z)-octadec-9-enoyl-CoA + Diphosphate + AMP  (CCO-CYTOSOL)
   Genes: ACSM6 or ACSM5 or ACSM2A or ACSM1 or ACSL1 or ACSM2B or ACSM3 or ACSM4
2. RXN-16389 (RXN_45_16389), EC 6.2.1.3
   16-hydroxypalmitate + CoA + ATP ⇌ 16-hydroxypalmitoyl-CoA + Diphosphate + AMP  (CCO-CYTOSOL)
   Genes: ACSBG1 or ACSBG2 or SLC27A2 or ACSL4 or ACSL6 or ACSL5 or ACSL3 or ACSL1 or SLC27A6 or SLC27A1 or SLC27A3 or ACSM1 or ACSM3 or ACSM2B or ACSM6 or ACSM2A or ACSM5 or ACSM4

carotenoid cleavage
1. RXN-7883 (RXN_45_7883), EC 1.13.11.-
   beta-carotene + 2 oxygen ⇌ 4,9-dimethyldodeca-2,4,6,8,10-pentaene-1,12-dial + 2 beta-ionone  (CCO-CYTOSOL)
   Genes: BCMO1
2. RXN-10741 (RXN_45_10741), EC 1.13.11.71
   beta-carotene + oxygen ⇌ all-trans-10'-apo-beta-carotenal + beta-ionone  (CCO-CYTOSOL)
   Genes: BCO2

D-galactose degradation I (Leloir pathway)
1. ALDOSE1EPIM-RXN (ALDOSE1EPIM_45_RXN), EC 5.1.3.3
   beta-D-galactopyranose ⇌ alpha-D-galactopyranose  (CCO-CYTOSOL)
   Genes: GALM

protein N-glycosylation (Haloferax volcanii)
1. RXN-16602 (RXN_45_16602), EC 2.4.1.83
   omega-saturated C55 dolichol phosphate + GDP-alpha-D-mannose ⇌ beta-D-mannosyl-(C55 omega-saturated dolichyl phosphate) + GDP  (CCO-CYTOSOL)
   Genes: DPM2 and DPM3 and DPM1

icosapentaenoate biosynthesis V (8-desaturase, lower eukaryotes)
1. RXN-12997 (RXN_45_12997), EC 1.3.1.93
   (2E,11Z,14Z,17Z)-icosatetraenoyl-CoA + NADH + H+ ⇌ (11Z,14Z,17Z)-icosatrienoyl-CoA + NAD+  (CCO-CYTOSOL)
   Genes: TECR
2. RXN-12994 (RXN_45_12994), EC 1.1.1.330
   (11Z,14Z,17Z)-3-oxoicosatrienoyl-CoA + NAD(P)H + H+ ⇌ (3R,11Z,14Z,17Z)-3-hydroxyicosatrienoyl-CoA + NAD(P)+  (CCO-CYTOSOL)
   Genes: HSD17B12

di-homo-gamma-linolenate metabolites biosynthesis
1. 1.1.1.197-RXN (1_46_1_46_1_46_197_45_RXN)
   (13E)-(15S)-11-alpha,15-dihydroxy-9-oxoprost-13-enoate + NADP+ ⇌ NADPH + (13E)-11-alpha-hydroxy-9,15-dioxoprost-13-enoate + H+  (CCO-CYTOSOL)
   Genes: CBR1

15-epi-lipoxin biosynthesis
1. RXN-20580 (RXN_45_20580), EC 1.13.11.34
   (15R)-hydroxyicosapentaenoate + oxygen ⇌ (5S,6E,8Z,11Z,13E,15R)-5-hydroperoxy-15-hydroxyicosa-6,8,11,13-tetraenoate  (CCO-CYTOSOL)
   Genes: ALOX5
2. RXN-20581 (RXN_45_20581), EC 1.13.11.34
   (5S,6E,8Z,11Z,13E,15R)-5-hydroperoxy-15-hydroxyicosa-6,8,11,13-tetraenoate ⇌ (7E,9E,11Z,13E,15R)-(5S,6S)-5,6-epoxyicosa-15-hydroxy-7,9,11,13-tetraenoate + H2O  (CCO-CYTOSOL)
   Genes: ALOX5

bile acid biosynthesis, neutral pathway
1. 6.2.1.29-RXN (6_46_2_46_1_46_29_45_RXN), EC 6.2.1.7
   (25R)-3alpha,7alpha,12alpha-trihydroxy-5beta-cholestan-26-oate + ATP + CoA ⇌ (25R)-3alpha,7alpha,12alpha-trihydroxy-5beta-cholestanoyl-CoA + AMP + Diphosphate  (CCO-CYTOSOL)
   Genes: SLC27A3 or SLC27A1 or SLC27A6 or SLC27A2 or SLC27A5
2. RXN-9850 (RXN_45_9850), EC 2.3.1.176
   3alpha,7alpha-dihydroxy-24-oxo-5beta-cholestanoyl CoA + CoA ⇌ chenodeoxycholoyl-CoA + Propanoyl-CoA  (CCO-CYTOSOL)
   Genes: ACAA2 or SCP2

cholesterol degradation to androstenedione II (cholesterol dehydrogenase)
1. RXN-17645 (RXN_45_17645), EC 5.1.99.4
   (25S)-3-oxocholest-4-en-26-oyl-CoA ⇌ (25R)-3-oxocholest-4-en-26-oyl-CoA  (CCO-CYTOSOL)
   Genes: AMACR

ethylmalonyl-CoA pathway
1. RXN-16391 (RXN_45_16391), EC 5.1.99.1
   (2S)-ethylmalonyl-CoA ⇌ (2R)-ethylmalonyl-CoA  (CCO-CYTOSOL)
   Genes: MCEE

oleate beta-oxidation (thioesterase-dependent, yeast)
1. RXN0-5391 (RXN0_45_5391), EC 5.3.3.8
   (2E,5Z)-tetradecenoyl-CoA ⇌ (3E,5Z)-tetradeca-3,5-dienoyl-CoA  (CCO-CYTOSOL)
   Genes: ECI1 or ECI2
2. RXN0-5390 (RXN0_45_5390), EC 3.1.2.-
   (3E,5Z)-tetradeca-3,5-dienoyl-CoA + H2O ⇌ (3E,5Z)-tetradecadienoate + H+ + CoA  (CCO-CYTOSOL)
   Genes: ACOT7

Flavonoid biosynthesis
1. RXN-7648 (RXN_45_7648), EC 1.14.11.9
   (2S)-pinocembrin + oxygen + 2-Oxoglutarate ⇌ CO2 + (+)-pinobanksin + Succinate  (CCO-CYTOSOL)
   Genes: GZMM

4-nitrotoluene degradation II
1. RXN-8831 (RXN_45_8831), EC 1.2.1.32
   (2Z,4E)-2-amino-5-methyl-muconate semialdehyde + H2O + NAD+ ⇌ (2Z,4E)-2-amino-5-methyl-muconate + 2 H+ + NADH  (CCO-CYTOSOL)
   Genes: ALDH8A1

4-chloronitrobenzene degradation
1. RXN-8837 (RXN_45_8837), EC 1.2.1.32
   (2Z,4Z)-2-amino-5-chloro-6-oxohexa-2,4-dienoate + H2O + NAD+ ⇌ (2Z,4Z)-2-amino-5-chlorohexa-2,4-dienedioate + NADH + 2 H+  (CCO-CYTOSOL)
   Genes: ALDH8A1

oleate beta-oxidation (reductase-dependent, yeast)
1. RXN-14714 (RXN_45_14714), EC 5.3.3.21
   (3E,5Z)-tetradeca-3,5-dienoyl-CoA ⇌ (2E,4E)-tetradeca-2,4-dienoyl-CoA  (CCO-CYTOSOL)
   Genes: ECH1

4-oxopentanoate degradation
1. RXN-12560 (RXN_45_12560), EC 1.1.1.36
   (3R)-3-hydroxypentanoyl-CoA + NADP+ ⇌ 3-oxopentanoyl-CoA + NADPH + H+  (CCO-CYTOSOL)
   Genes: HADH

oleate beta-oxidation (isomerase-dependent, yeast)
1. RXN-7931 (RXN_45_7931), EC 5.3.3.8
   (3Z)-dodec-3-enoyl-CoA ⇌ (2E)-dodec-2-enoyl-CoA  (CCO-CYTOSOL)
   Genes: ECI2 or ECI1

Monoterpenoid biosynthesis
1. --LIMONENE-7-MONOOXYGENASE-RXN (R-45_LIMONENE_45_7_45_MONOOXYGENASE_45_RXN), EC 1.14.14.52
   (4S)-limonene + oxygen + a reduced [NADPH-hemoprotein reductase] ⇌ (4S)-perillyl alcohol + H2O + an oxidized [NADPH-hemoprotein reductase]  (CCO-CYTOSOL)
   Genes: CYP2C9 or CYP2C19

perillyl aldehyde biosynthesis
1. RXN-18735 (RXN_45_18735), EC 1.14.14.52
   (4S)-perillyl alcohol + oxygen + a reduced [NADPH-hemoprotein reductase] ⇌ (4S)-perillyl aldehyde + an oxidized [NADPH-hemoprotein reductase] + 2 H2O  (CCO-CYTOSOL)
   Genes: CYP2C19 or CYP2C9

icosapentaenoate metabolites biosynthesis
1. RXN-20582 (RXN_45_20582), EC 1.13.11.34
   (5S,18R)-18-hydroxy-5-hydroperoxyicosapentaenoate ⇌ (7E,9E,11Z,14Z,18R,16E)-(5S,6S)-5,6-epoxyicosa-15-hydroxy-7,9,11,14,18-pentaenoate + H2O  (CCO-CYTOSOL)
   Genes: ALOX5

secologanin and strictosidine biosynthesis
1. RXN-9369 (RXN_45_9369)
   (6E)-8-hydroxygeranial + NADP+ ⇌ (6E)-8-oxogeranial + NADPH + H+  (CCO-CYTOSOL)
   Genes: AKR1A1 or ADH1B or ZADH2 or PTGR2
2. RXN-9370 (RXN_45_9370)
   (6E)-8-oxogeraniol + NADP+ ⇌ (6E)-8-oxogeranial + NADPH + H+  (CCO-CYTOSOL)
   Genes: AKR1A1 or ADH1B or ZADH2 or PTGR2

erythro-tetrahydrobiopterin biosynthesis I
1. RXN-8853 (RXN_45_8853), EC 1.1.1.153
   2 H+ + 2 NADPH + (6R)-6-pyruvoyl-5,6,7,8-tetrahydropterin ⇌ 2 NADP+ + (6R)-L-erythro-5,6,7,8-tetrahydrobiopterin  (CCO-CYTOSOL)
   Genes: SPR

L-phenylalanine degradation I (aerobic)
1. RXN-7909 (RXN_45_7909), EC 1.5.1.-
   (6R)-L-erythro-5,6,7,8-tetrahydrobiopterin ⇌ L-erythro-7,8-dihydrobiopterin  (CCO-CYTOSOL)
   Genes: QDPR
2. RXN-7908 (RXN_45_7908), EC 4.2.1.96
   (6R)-4a-hydroxy-tetrahydrobiopterin ⇌ H2O + (6R)-L-erythro-6,7-dihydrobiopterin  (CCO-CYTOSOL)
   Genes: PCBD1 or PCBD2

aspirin-triggered lipoxin biosynthesis
1. RXN66-488 (RXN66_45_488)
   (7E,9E,11Z,13E,15R)-(5S,6S)-5,6-epoxyicosa-15-hydroxy-7,9,11,13-tetraenoate + H2O ⇌ 15 epi-lipoxin A4  (CCO-CYTOSOL)
   Genes: ALOX5
2. RXN66-487 (RXN66_45_487)
   a reduced unknown electron carrier + oxygen ⇌ an oxidized unknown electron carrier + (15R)-hydroxyicosapentaenoate + H2O  (CCO-CYTOSOL)
   Genes: PTGS2

icosapentaenoate biosynthesis II (6-desaturase, mammals)
1. RXN-13429 (RXN_45_13429), EC 1.14.19.44
   (8Z,11Z,14Z,17Z)-icosatetraenoyl-CoA + 2 a ferrocytochrome b5 + oxygen + 2 H+ ⇌ (5Z,8Z,11Z,14Z,17Z)-icosapentaenoyl-CoA + 2 a ferricytochrome b5 + 2 H2O  (CCO-CYTOSOL)
   Genes: FADS1
2. RXN-13426 (RXN_45_13426), EC 1.14.19.3
   2 a ferrocytochrome b5 + oxygen + alpha-Linolenoyl-CoA + 2 H+ ⇌ stearidonoyl-CoA + 2 a ferricytochrome b5 + 2 H2O  (CCO-CYTOSOL)
   Genes: FADS2

Spodoptera littoralis pheromone biosynthesis
1. RXN-16561 (RXN_45_16561), EC 2.3.1.155
   (11Z)-3-oxohexadecenoyl-CoA + CoA ⇌ (9Z)-tetradecenoyl-CoA + Acetyl-CoA  (CCO-CYTOSOL)

detoxification of reactive carbonyls in chloroplasts
1. RXN-12297 (RXN_45_12297), EC 1.1.1.-
   (E)-2-pentenal + NADPH + H+ ⇌ (E)-2-pentenol + NADP+  (CCO-CYTOSOL)
   Genes: AKR1A1 or ADH1B or ZADH2 or PTGR2

Benzoate degradation
1. GLUTACONYL-COA-DECARBOXYLASE-RXN (GLUTACONYL_45_COA_45_DECARBOXYLASE_45_RXN)
   (E)-glutaconyl-CoA + H+ ⇌ CO2 + crotonyl-CoA  (CCO-CYTOSOL)
   Genes: GCDH

L-lysine degradation V
1. RXN-14932 (RXN_45_14932), EC 1.1.99.39
   an oxidized unknown electron carrier + (R)-2-hydroxyglutarate ⇌ a reduced unknown electron carrier + 2-Oxoglutarate  (CCO-CYTOSOL)
   Genes: D2HGDH
2. RXN-8162 (RXN_45_8162)
   1-piperideine 6-carboxylate + 2 H2O + NAD+ ⇌ L-2-aminoadipate + NADH + H+  (CCO-CYTOSOL)
   Genes: AASDHPPT

NADH repair
1. RXN-12752 (RXN_45_12752), EC 5.1.99.6
   (R)-NADHX ⇌ (S)-NADHX  (CCO-CYTOSOL)
   Genes: APOA1BP

L-valine degradation I
1. 3-HYDROXYISOBUTYRATE-DEHYDROGENASE-RXN (3_45_HYDROXYISOBUTYRATE_45_DEHYDROGENASE_45_RXN), EC 1.1.1.31
   3-Hydroxy-2-methylpropanoate + NAD+ ⇌ 2-Methyl-3-oxopropanoate + H+ + NADH  (CCO-MIT-LUM)
   Genes: HIBADH

NADPH repair (eukaryotes)
1. RXN-13139 (RXN_45_13139), EC 4.2.1.93
   (S)-NADPHX + ATP ⇌ NADPH + ADP + Phosphate + H+  (CCO-CYTOSOL)
   Genes: CARKD

superpathway of methylglyoxal degradation
1. RXN-8632 (RXN_45_8632)
   (S)-propane-1,2-diol + NAD+ ⇌ hydroxyacetone + NADH + H+  (CCO-CYTOSOL)
   Genes: AKR1B10 or AKR1B1
2. DLACTDEHYDROGFAD-RXN (DLACTDEHYDROGFAD_45_RXN), EC 1.1.5.12
   a ubiquinone + D-Lactate ⇌ an ubiquinol + Pyruvate  (CCO-PM-BAC-NEG)
   Genes: LDHD

traumatin and (Z)-3-hexen-1-yl acetate biosynthesis
1. RXN-12299 (RXN_45_12299), EC 1.1.1.2
   (E)-2-hexenal + NADPH + H+ ⇌ (E)-2-hexenol + NADP+  (CCO-CYTOSOL)
   Genes: AKR1A1 or ADH1B or ZADH2 or PTGR2

L-tryptophan degradation V (side chain pathway)
1. RXN-5581 (RXN_45_5581), EC 1.2.1.5
   (indol-3-yl)acetaldehyde + NAD(P)+ + H2O ⇌ (indol-3-yl)acetate + NAD(P)H + 2 H+  (CCO-CYTOSOL)
   Genes: ALDH3B1
2. RXN-5424 (RXN_45_5424), EC 1.1.1.1
   indole-3-glycol aldehyde + NADH + H+ ⇌ indole-3-glycol + NAD+  (CCO-CYTOSOL)
   Genes: ADH6 or ADH1B

L-tryptophan degradation X (mammalian, via tryptamine)
1. RXN-10717 (RXN_45_10717), EC 1.1.1.2
   (indol-3-yl)acetaldehyde + NADPH + H+ ⇌ indole-3-ethanol + NADP+  (CCO-CYTOSOL)
   Genes: AKR1A1

3-hydroxyquinaldate biosynthesis
1. RXN-17150 (RXN_45_17150), EC 3.5.1.9
   (R)-N-formyl-beta-hydroxy-L-kynurenine + H2O ⇌ (R)-beta-hydroxy-L-kynurenine + Formate + H+  (CCO-CYTOSOL)
   Genes: AFMID

ophthalmate biosynthesis
1. RXN-20400 (RXN_45_20400), EC 6.3.2.2
   (S)-2-aminobutanoate + glutamate + ATP ⇌ gamma-L-glutamyl-(S)-2-aminobutanoate + ADP + Phosphate + H+  (CCO-CYTOSOL)
   Genes: GCLC and GCLM
2. RXN-20401 (RXN_45_20401), EC 6.3.2.3
   gamma-L-glutamyl-(S)-2-aminobutanoate + glycine + ATP ⇌ ophthalmate + ADP + Phosphate + H+  (CCO-CYTOSOL)
   Genes: GSS

Valine, leucine and isoleucine degradation
1. 2.6.1.22-RXN (2_46_6_46_1_46_22_45_RXN)
   (S)-3-amino-2-methylpropanoate + 2-Oxoglutarate ⇌ (S)-methylmalonate-semialdehyde + glutamate  (CCO-CYTOSOL)
   Genes: ABAT
2. 2.3.1.168-RXN (2_46_3_46_1_46_168_45_RXN)
   an [apo BCAA dehydrogenase E2 protein] N6-dihydrolipoyl-L-lysine + Isobutyryl-CoA ⇌ an [apo BCAA dehydrogenase E2 protein] N6-S-[2-methylpropanoyl]dihydrolipoyl-L-lysine + CoA  (CCO-CYTOSOL)
   Genes: DBT

phospholipid remodeling (phosphatidylcholine, yeast)
1. RXN-15065 (RXN_45_15065), EC 3.1.1.4
   H2O + 1,2-dipalmitoyl-sn-glycero-3-phosphocholine ⇌ 1-palmitoyl-sn-glycero-3-phosphocholine + Hexadecanoate (n-C16:0) + H+  (CCO-CYTOSOL)
   Genes: HS17690 or HS17140 or HS13847 or OC90 or PLA2G2A
2. RXN-15066 (RXN_45_15066), EC 2.3.1.23
   1-palmitoyl-sn-glycero-3-phosphocholine + Palmitoyl-CoA (n-C16:0CoA) ⇌ 1,2-dipalmitoyl-sn-glycero-3-phosphocholine + CoA  (CCO-CYTOSOL)
   Genes: LPCAT4 or LPCAT3 or LPCAT1 or LPCAT2

superpathway of phospholipid biosynthesis II (plants)
1. RXN66-578 (RXN66_45_578), EC 2.7.8.2
   1,2-dipalmitoyl-sn-glycerol + CDPcholine ⇌ 1,2-dipalmitoyl-sn-glycero-3-phosphocholine + CMP + H+  (CCO-CYTOSOL)
   Genes: CHPT1

1,5-anhydrofructose degradation
1. RXN-13064 (RXN_45_13064), EC 1.14.14.1
   1,5-anhydro-D-mannitol + oxygen + a reduced [NADPH-hemoprotein reductase] ⇌ D-mannopyranose + an oxidized [NADPH-hemoprotein reductase] + H2O  (CCO-CYTOSOL)
   Genes: CYP2E1 or CYP2A6

3-phosphoinositide biosynthesis
1. RXN-10938 (RXN_45_10938), EC 3.1.3.-
   H2O + 1-phosphatidyl-1D-myo-inositol 3,5-bisphosphate ⇌ a 1-phosphatidyl-1D-myo-inositol 3-phosphate + Phosphate  (CCO-CYTOSOL)
   Genes: SACM1L or FIG4

D-myo-inositol-5-phosphate metabolism
1. RXN-10958 (RXN_45_10958), EC 3.1.3.95
   H2O + 1-phosphatidyl-1D-myo-inositol 3,5-bisphosphate ⇌ a 1-phosphatidyl-1D-myo-inositol 5-phosphate + Phosphate  (CCO-CYTOSOL)
   Genes: MTMR14 or MTMR3
2. RXN-9779 (RXN_45_9779), EC 3.1.3.78
   a 1-phosphatidyl-1D-myo-inositol 4,5-bisphosphate + H2O ⇌ a 1-phosphatidyl-1D-myo-inositol 5-phosphate + Phosphate  (CCO-CYTOSOL)
   Genes: TMEM55B or TMEM55A

L-lysine degradation II (L-pipecolate pathway)
1. RXN-10855 (RXN_45_10855)
   1-piperideine 6-carboxylate + NAD(P)+ + 2 H2O ⇌ L-2-aminoadipate + NAD(P)H + H+  (CCO-CYTOSOL)
   Genes: AASDHPPT or ALDH7A1

apicidin biosynthesis
1. RXN-16267 (RXN_45_16267), EC 1.5.1.-
   1-piperideine 6-carboxylate + NADPH + 2 H+ ⇌ L-pipecolate + NADP+  (CCO-CYTOSOL)
   Genes: PYCR1

sorgoleone biosynthesis
1. RXN-10664 (RXN_45_10664), EC 1.14.19.1
   2 a ferrocytochrome b5 + oxygen + Palmitoyl-CoA (n-C16:0CoA) + 2 H+ ⇌ palmitoleoyl-CoA + 2 a ferricytochrome b5 + 2 H2O  (CCO-CYTOSOL)
   Genes: SCD5 or SCD

oxygenic photosynthesis
1. 1.18.1.2-RXN (1_46_18_46_1_46_2_45_RXN)
   2 a reduced ferredoxin [iron-sulfur] cluster + NADP+ + H+ ⇌ NADPH + 2 an oxidized ferredoxin [iron-sulfur] cluster  (CCO-OUT)

iron reduction and absorption
1. FERRIC-CHELATE-REDUCTASE-RXN (FERRIC_45_CHELATE_45_REDUCTASE_45_RXN), EC 1.16.1.7
   2 a siderophore-bound Fe(III) + NADH ⇌ 2 a siderophore-bound Fe(II) + NAD+ + H+  (CCO-CYTOSOL)
   Genes: FRRS1 or CYBRD1

formate to nitrite electron transfer
1. RXN-14107 (RXN_45_14107), EC 7.1.1.8
   2 an oxidized c-type cytochrome [CCO-OUT] + a menaquinol [CCO-CYTOSOL] ⇌ 2 a reduced c-type cytochrome [CCO-OUT] + a menaquinone [CCO-CYTOSOL]
   Genes: CYC1
2. RXN-18604 (RXN_45_18604), EC 7.1.1.8
   a menaquinol [CCO-CYTOSOL] + 2 an oxidized [NrfB protein] [CCO-OUT] ⇌ a menaquinone [CCO-CYTOSOL] + 2 a reduced [NrfB protein] [CCO-OUT] + 2 H+ [CCO-CYTOSOL]
   Genes: CYC1

Fe(II) oxidation
1. RXN-15829 (RXN_45_15829), EC 7.1.1.8
   2 an oxidized CycA1 cytochrome [CCO-OUT] + an ubiquinol [CCO-CYTOSOL] ⇌ 2 a reduced CycA1 cytochrome [CCO-OUT] + a ubiquinone [CCO-CYTOSOL]
   Genes: UQCR11 and UQCR10 and UQCRQ and UQCRB and UQCRH and UQCRC2 and UQCRC1 and UQCRFS1 and CYC1 and MT-CYB

nitrate reduction X (dissimilatory, periplasmic)
1. RXN-18584 (RXN_45_18584), EC 7.1.1.8
   2 an oxidized [NapC protein] [CCO-OUT] + an ubiquinol [CCO-CYTOSOL] ⇌ 2 a reduced [NapC protein] [CCO-OUT] + a ubiquinone [CCO-CYTOSOL]
   Genes: UQCR11 and UQCR10 and UQCRQ and UQCRB and UQCRH and UQCRC2 and UQCRC1 and UQCRFS1 and CYC1 and MT-CYB

matairesinol biosynthesis
1. RXN-17352 (RXN_45_17352), EC 1.11.1.7
   2 coniferyl alcohol + hydrogen peroxide ⇌ 2 coniferyl alcohol radical + 2 H2O  (CCO-CYTOSOL)
   Genes: LPO

pyrimidine deoxyribonucleosides salvage
1. DEOXYCYTIDINE-KINASE-RXN (DEOXYCYTIDINE_45_KINASE_45_RXN), EC 2.7.1.74
   2'-deoxycytidine + a nucleoside triphosphate ⇌ a nucleoside diphosphate + dCMP + H+  (CCO-CYTOSOL)
   Genes: DCK

pentachlorophenol degradation
1. RXN-18405 (RXN_45_18405), EC 2.5.1.18
   2,3,5,6-tetrachlorohydroquinone + Reduced glutathione + H+ ⇌ 2,3,5-trichloro-6-(glutathion-S-yl)-hydroquinone + Chloride  (CCO-CYTOSOL)
   Genes: MGST3 or GSTK1 or GSTA2 or MGST2 or GSTP1 or MGST1 or GSTA1

2-O-alpha-mannosyl-D-glycerate degradation
1. RXN0-5216 (RXN0_45_5216), EC 3.2.1.-
   2-O-(6-phospho-alpha-D-mannosyl)-D-glycerate + H2O ⇌ D-mannopyranose 6-phosphate + (R)-glycerate  (CCO-CYTOSOL)
   Genes: HS16819 or MAN2B1

1,4-dichlorobenzene degradation
1. DIENELACHYDRO-RXN (DIENELACHYDRO_45_RXN), EC 3.1.1.45
   ⇌
   Genes: CMBL

alginate degradation
1. RXN-13040 (RXN_45_13040), EC 1.1.1.126
   NADPH + (4S,5S)-4,5-dihydroxy-2,6-dioxohexanoate + H+ ⇌ 2-dehydro-3-deoxy-D-gluconate + NADP+  (CCO-CYTOSOL)
   Genes: AKR1B1 or AKR1B10

L-isoleucine degradation II
1. RXN-7694 (RXN_45_7694), EC 1.1.1.1
   H+ + 2-methylbutanal + NADH ⇌ 2-methylbutanol + NAD+  (CCO-CYTOSOL)
   Genes: ADH6 or ADH1B

thyronamine and iodothyronamine metabolism
1. RXN-12054 (RXN_45_12054)
   3',5'-diiodothyronamine + a reduced unknown electron carrier ⇌ an oxidized unknown electron carrier + 3'-iodothyronamine + iodide + H+  (CCO-CYTOSOL)
   Genes: DIO2 or DIO1
2. RXN-12046 (RXN_45_12046)
   3,3',5'-triiodothyronamine + a reduced unknown electron carrier ⇌ an oxidized unknown electron carrier + 3,3'-diiodothyronamine + iodide + H+  (CCO-CYTOSOL)
   Genes: DIO2 or DIO1

lactose degradation II
1. KETOLACTOSE-RXN (KETOLACTOSE_45_RXN), EC 3.2.1.23
   H2O + 3'-ketolactose ⇌ 3-keto-beta-D-galactose + D-Glucose  (CCO-EXTRACELLULAR)
   Genes: GLB1

ubiquinol-10 biosynthesis (eukaryotic)
1. RXN-9279 (RXN_45_9279), EC 1.14.13.-
   3-decaprenyl-4-hydroxybenzoate + NADPH + oxygen + H+ ⇌ 3,4-dihydroxy-5-all-trans-decaprenylbenzoate + H2O + NADP+  (CCO-CYTOSOL)
   Genes: COQ6
2. RXN-9282 (RXN_45_9282), EC 2.1.1.114
   3,4-dihydroxy-5-all-trans-decaprenylbenzoate + S-Adenosyl-L-methionine ⇌ S-adenosyl-L-homocysteine + 3-methoxy-4-hydroxy-5-all-trans-decaprenylbenzoate + H+  (CCO-CYTOSOL)
   Genes: COQ3

ubiquinol-7 biosynthesis (eukaryotic)
1. RXN-9287 (RXN_45_9287), EC 2.1.1.114
   3,4-dihydroxy-5-all-trans-heptaprenylbenzoate + S-Adenosyl-L-methionine ⇌ S-adenosyl-L-homocysteine + 3-methoxy-4-hydroxy-5-all-trans-heptaprenylbenzoate + H+  (CCO-CYTOSOL)
   Genes: COQ3

ubiquinol-9 biosynthesis (eukaryotic)
1. RXN-9281 (RXN_45_9281), EC 2.1.1.114
   3,4-dihydroxy-5-all-trans-nonaprenylbenzoate + S-Adenosyl-L-methionine ⇌ S-adenosyl-L-homocysteine + 3-methoxy-4-hydroxy-5-all-trans-nonaprenylbenzoate + H+  (CCO-CYTOSOL)
   Genes: COQ3

ubiquinol-8 biosynthesis (eukaryotic)
1. RXN-9280 (RXN_45_9280), EC 2.1.1.114
   3,4-dihydroxy-5-all-trans-octaprenylbenzoate + S-Adenosyl-L-methionine ⇌ S-adenosyl-L-homocysteine + 3-methoxy-4-hydroxy-5-all-trans-octaprenylbenzoate + H+  (CCO-CYTOSOL)
   Genes: COQ3

ubiquinol-7 biosynthesis (prokaryotic)
1. RXN-9225 (RXN_45_9225), EC 2.1.1.222
   3-(all-trans-heptaprenyl)benzene-1,2-diol + S-Adenosyl-L-methionine ⇌ S-adenosyl-L-homocysteine + 2-methoxy-6-(all-trans-heptaprenyl)phenol + H+  (CCO-CYTOSOL)
   Genes: COQ3
2. RXN-9222 (RXN_45_9222), EC 2.5.1.39
   all-trans-heptaprenyl diphosphate + 4-hydroxybenzoate ⇌ 3-heptaprenyl-4-hydroxybenzoate + Diphosphate  (CCO-CYTOSOL)
   Genes: COQ2

ubiquinol-9 biosynthesis (prokaryotic)
1. RXN-9240 (RXN_45_9240), EC 2.1.1.222
   3-(all-trans-nonaprenyl)benzene-1,2-diol + S-Adenosyl-L-methionine ⇌ S-adenosyl-L-homocysteine + 2-methoxy-6-(all-trans-nonaprenyl)phenol + H+  (CCO-CYTOSOL)
   Genes: COQ3

thymine degradation
1. RXN-11210 (RXN_45_11210), EC 3.5.1.6
   H2O + 3-(carbamoylamino)-2-methylpropanoate + 2 H+ ⇌ CO2 + (R)-3-amino-2-methylpropanoate + Ammonium  (CCO-CYTOSOL)
   Genes: UPB1

S-(6-hydroxy-4-methylhexan-4-yl)-L-cysteinylglycine biosynthesis
1. RXN-19605 (RXN_45_19605), EC 7.6.2.3
   3-(glutathion-S-yl)-3-methylhexan-1-ol [CCO-IN] + H2O [CCO-IN] + ATP [CCO-IN] ⇌ 3-(glutathion-S-yl)-3-methylhexan-1-ol [CCO-OUT] + ADP [CCO-OUT] + Phosphate [CCO-OUT] + H+ [CCO-OUT]

gliotoxin biosynthesis
1. RXN-15684 (RXN_45_15684), EC 1.8.3.2
   3-benzyl-3,6 -dithio-6-(hydroxymethyl)-diketopiperazine + oxygen ⇌ 3-benzyl-3,6 -disulfide-6-(hydroxymethyl)-diketopiperazine + hydrogen peroxide  (CCO-CYTOSOL)
   Genes: QSOX2 or QSOX1
2. RXN-15680 (RXN_45_15680), EC 2.5.1.18
   3-benzyl-3,6-dihydroxy-6-(hydroxymethyl)-diketopiperazine + 2 Reduced glutathione ⇌ 3-benzyl-3,6 -bis(glutathione)- 6-(hydroxymethyl)-diketopiperazine + 2 H2O  (CCO-CYTOSOL)
   Genes: MGST3 or GSTK1 or GSTA2 or MGST2 or GSTP1 or MGST1 or GSTA1

2,5-xylenol and 3,5-xylenol degradation
1. RXN-16955 (RXN_45_16955), EC 1.2.1.7
   3-hydroxy-4-methylbenzaldehyde + H2O + NADP+ ⇌ 3-hydroxy-4-methyl-benzoate + NADPH + 2 H+  (CCO-CYTOSOL)
   Genes: ALDH1B1 or ALDH3B1 or ALDH3A1 or ALDH3B2
2. RXN-16956 (RXN_45_16956), EC 1.2.1.7
   3-hydroxy-5-methylbenzaldehyde + H2O + NADP+ ⇌ 3-hydroxy-5-methyl-benzoate + NADPH + 2 H+  (CCO-CYTOSOL)
   Genes: ALDH1B1 or ALDH3B1 or ALDH3A1 or ALDH3B2

noradrenaline and adrenaline degradation
1. RXN-10915 (RXN_45_10915), EC 1.1.1.1
   3-methoxy-4-hydroxyphenylglycol + NAD+ ⇌ 3-methoxy-4-hydroxyphenylglycolaldehyde + NADH + H+  (CCO-CYTOSOL)
   Genes: ADH1A or ADH1C or ADH6 or ADH1B
2. RXN-10913 (RXN_45_10913), EC 1.4.3.4
   metanephrine + oxygen + H2O ⇌ 3-methoxy-4-hydroxyphenylglycolaldehyde + hydrogen peroxide + Methylamine  (CCO-CYTOSOL)
   Genes: MAOB or MAOA

1,3-dimethylbenzene degradation to 3-methylbenzoate
1. RXN-8583 (RXN_45_8583), EC 1.2.1.28
   3-methylbenzaldehyde + H2O + NAD+ ⇌ 3-methylbenzoate + NADH + 2 H+  (CCO-CYTOSOL)
   Genes: AOX2 or ALDH9A1 or ALDH1B1 or ALDH3A2 or ALDH2 or ALDH3B1 or ALDH3A1 or ALDH3B2

L-leucine degradation III
1. RXN-7693 (RXN_45_7693), EC 1.1.1.1
   3-methylbutanol + NAD+ ⇌ 3-methylbutanal + H+ + NADH  (CCO-CYTOSOL)
   Genes: ADH1A or ADH1C or ADH6 or ADH1B

Ethylbenzene degradation
1. RXN-2006 (RXN_45_2006)
   3-oxo-3-phenylpropanoyl-CoA + CoA ⇌ benzoyl-CoA + Acetyl-CoA  (CCO-CYTOSOL)
   Genes: ACAA2

4-hydroxybenzoate biosynthesis III (plants)
1. RXN-11244 (RXN_45_11244), EC 4.2.1.17
   (E)-4-coumaroyl-CoA + H2O ⇌ 3S-(4-hydroxyphenyl)-3-hydroxy-propanoyl-CoA  (CCO-CYTOSOL)
   Genes: ECHS1

cholesterol biosynthesis (algae, late side-chain reductase)
1. RXN-11881 (RXN_45_11881), EC 1.14.14.154
   ⇌
   Genes: CYP51A1

homocarnosine biosynthesis
1. RXN-11222 (RXN_45_11222), EC 6.3.2.11
   L-histidine + 4-aminobutanoate + ATP ⇌ homocarnosine + H+ + ADP + Phosphate  (CCO-CYTOSOL)
   Genes: CARNS1

heparin degradation
1. RXN-16483 (RXN_45_16483), EC 3.1.6.13
   4-deoxy-2-O-sulfo-beta-L-erythro-hex-4-enopyranuronosyl-(1,4)-D-N-sulfoglucosamine 6-O-sulfate + H2O ⇌ 4-deoxy-beta-L-erythro-hex-4-enopyranuronosyl-(1,4)-D-N-sulfoglucosamine 6-O-sulfate + Sulfate + H+  (CCO-CYTOSOL)
   Genes: IDS

vanillin biosynthesis I
1. RXN-8872 (RXN_45_8872), EC 1.14.14.1
   oxygen + a reduced [NADPH-hemoprotein reductase] + 4-hydroxybenzaldehyde ⇌ 3,4-dihydroxybenzaldehyde + an oxidized [NADPH-hemoprotein reductase] + H2O  (CCO-CYTOSOL)
   Genes: CYP2E1 or CYP2A6

4-ethylphenol degradation (anaerobic)
1. RXN-11246 (RXN_45_11246), EC 2.3.1.16
   3-(4-hydroxyphenyl)-3-oxo-propanoyl-CoA + CoA ⇌ 4-hydroxybenzoyl-CoA + Acetyl-CoA  (CCO-CYTOSOL)
   Genes: ACAA1 or HADHB or ACAA2

1,4-dimethylbenzene degradation to 4-methylbenzoate
1. RXN-8582 (RXN_45_8582), EC 1.2.1.28
   4-methylbenzaldehyde + H2O + NAD+ ⇌ 4-methylbenzoate + NADH + 2 H+  (CCO-CYTOSOL)
   Genes: AOX2 or ALDH9A1 or ALDH1B1 or ALDH3A2 or ALDH2 or ALDH3B1 or ALDH3A1 or ALDH3B2

L-phenylalanine degradation V
1. RXN-13908 (RXN_45_13908), EC 4.2.1.96
   4a-hydroxy-N10-formyltetrahydrofolate ⇌ H2O + an N10-formyl-7,8-dihydrofolate  (CCO-CYTOSOL)
   Genes: PCBD1
2. RXN-13909 (RXN_45_13909), EC 1.5.1.34
   an N10-formyl-7,8-dihydrofolate + NADH + H+ ⇌ an N10-formyltetrahydrofolate + NAD+  (CCO-CYTOSOL)
   Genes: QDPR

cholesterol biosynthesis III (via desmosterol)
1. RXN-11887 (RXN_45_11887), EC 1.14.19.20
   2 a ferrocytochrome b5 + oxygen + 5alpha-cholesta-7,24-dien-3beta-ol + 2 H+ ⇌ 7-dehydrodesmosterol + 2 a ferricytochrome b5 + 2 H2O  (CCO-CYTOSOL)
   Genes: SC5DL
2. RXN66-27 (RXN66_45_27), EC 1.3.1.21
   7-dehydrodesmosterol + NADPH + H+ ⇌ desmosterol + NADP+  (CCO-CYTOSOL)
   Genes: DHCR7

salinosporamide A biosynthesis
1. RXN-11715 (RXN_45_11715), EC 2.4.2.1
   5'-chloro-5'-deoxyadenosine + Phosphate ⇌ adenine + 5-chloro-5-deoxyribose 1-phosphate  (CCO-CYTOSOL)
   Genes: PNP

fluoroacetate and fluorothreonine biosynthesis
1. RXN-11743 (RXN_45_11743), EC 2.4.2.1
   5'-deoxy-5'-fluoroadenosine + Phosphate ⇌ adenine + 5-fluoro-5-deoxy-D-ribose 1-phosphate  (CCO-CYTOSOL)
   Genes: PNP

5'-deoxyadenosine degradation I
1. RXN-14304 (RXN_45_14304), EC 2.4.2.28
   5'-deoxyadenosine + Phosphate ⇌ adenine + 5-deoxy-alpha-ribose 1-phosphate  (CCO-CYTOSOL)
   Genes: MTAP

backdoor pathway of androgen biosynthesis
1. RXN-12264 (RXN_45_12264), EC 1.1.1.213
   5-alpha-androstan-3alpha,17beta-diol + NAD(P)+ ⇌ NAD(P)H + 17-beta-hydroxy-5-alpha-androstan-3-one + H+  (CCO-CYTOSOL)
   Genes: DHRS9 or RDH16 or AKR1C2

4,5-dichlorocatechol degradation
1. RXN-9887 (RXN_45_9887), EC 3.1.1.45
   5-chloro-trans-dienelactone + H2O ⇌ 5-chloromaleylacetate + H+  (CCO-CYTOSOL)
   Genes: CMBL

melatonin degradation II
1. RXN-11067 (RXN_45_11067), EC 1.4.3.4
   5-methoxytryptamine + oxygen + H2O ⇌ 5-methoxyindoleacetaldehyde + hydrogen peroxide + Ammonium  (CCO-CYTOSOL)
   Genes: MAOB or MAOA

drosopterin and aurodrosopterin biosynthesis
1. RXN-15261 (RXN_45_15261), EC 3.5.4.3
   7,8-dihydropterin + H2O + H+ ⇌ 7,8-dihydrolumazine + Ammonium  (CCO-CYTOSOL)
   Genes: GDA

8-oxo-(d)GTP detoxification II
1. RXN-12816 (RXN_45_12816), EC 3.6.1.58
   8-oxo-dGDP + H2O ⇌ 8-oxo-dGMP + Phosphate + H+  (CCO-CYTOSOL)
   Genes: MTH3
2. RXN-14002 (RXN_45_14002), EC 3.6.1.58
   8-oxo-GDP + H2O ⇌ 8-oxo-GMP + Phosphate + H+  (CCO-CYTOSOL)
   Genes: MTH3

oxidized GTP and dGTP detoxification
1. RXN-11396 (RXN_45_11396), EC 3.6.1.55
   8-oxo-dGTP + H2O ⇌ 8-oxo-dGMP + H+ + Diphosphate  (CCO-CYTOSOL)
   Genes: NUDT15 or NUDT1

sorbitol biosynthesis II
1. 1.1.99.28-RXN (1_46_1_46_99_46_28_45_RXN)
   keto-D-fructose + D-glucopyranose ⇌ D-glucono-1,5-lactone + D-sorbitol  (CCO-CYTOSOL)
   Genes: GFOD1 or GFOD2

chitin degradation II (Vibrio)
1. RXN-12626 (RXN_45_12626), EC 3.2.1.52
   N,N',N''-triacetylchitotriose + H2O ⇌ N,N'-diacetylchitobiose + N-acetyl-D-glucosamine  (CCO-CYTOSOL)
   Genes: HEXDC or HEXB or HEXA

anhydromuropeptides recycling II
1. RXN0-5225 (RXN0_45_5225), EC 3.5.1.28
   GlcNAc-1,6-anhMurNAc-L-Ala-gamma-D-Glu-DAP-D-Ala + H2O ⇌ N-acetyl-beta-D-glucosamine-1,6-anhydro-N-acetyl-beta-D-muramate + L-alanyl-gamma-D-glutamyl-meso-2,6-diaminopimeloyl-D-alanine  (CCO-CYTOSOL)
   Genes: PGLYRP2
2. RXN0-5226 (RXN0_45_5226), EC 3.2.1.52
   N-acetyl-beta-D-glucosamine-1,6-anhydro-N-acetyl-beta-D-muramate + H2O ⇌ 1,6-anhydro-N-acetyl-beta-muramate + N-acetyl-beta-D-glucosamine  (CCO-CYTOSOL)
   Genes: HEXDC or HEXA or HEXB

N-acetyl-D-galactosamine degradation
1. RXN-13547 (RXN_45_13547), EC 2.7.1.-
   N-acetyl-D-galactosamine + ATP ⇌ N-acetyl-D-galactosamine 6-phosphate + ADP + H+  (CCO-CYTOSOL)
   Genes: GALK2

L-asparagine degradation III (mammalian)
1. 3.5.1.26-RXN (3_46_5_46_1_46_26_45_RXN)
   N4-(beta-N-acetyl-D-glucosaminyl)-L-asparagine + H2O ⇌ N-acetyl-beta-glucosaminylamine + H+ + L-Aspartate  (CCO-CYTOSOL)
   Genes: AGA

formaldehyde oxidation II (glutathione-dependent)
1. RXN-2962 (RXN_45_2962), EC 1.1.1.284
   NAD(P)+ + S-(hydroxymethyl)glutathione ⇌ NAD(P)H + S-Formylglutathione + H+  (CCO-CYTOSOL)
   Genes: ADH5

protein S-nitrosylation and denitrosylation
1. RXN-17884 (RXN_45_17884), EC 1.1.1.284
   S-nitrosoglutathione + NADH + H+ ⇌ S-(hydroxysulfenamide)glutathione + NAD+  (CCO-CYTOSOL)
   Genes: ADH5

sulfide oxidation IV (metazoa)
1. RXN-19040 (RXN_45_19040), EC 2.8.1.1
   S-sulfanylglutathione + sulfite + H+ ⇌ thiosulfate + Reduced glutathione  (CCO-CYTOSOL)
   Genes: TSTD3 or TSTD1 or TST
2. RXN-19036 (RXN_45_19036), EC 1.8.5.8
   an electron-transfer quinone + hydrogen sulfide + Reduced glutathione ⇌ S-sulfanylglutathione + an electron-transfer quinol  (CCO-CYTOSOL)
   Genes: SQRDL

complex N-linked glycan biosynthesis (plants)
1. RXN-19008 (RXN_45_19008), EC 2.4.1.143
   a beta-D-GlcNAc-(1->2)-alpha-D-Man-(1->3)-[alpha-D-Man-(1->6)]-[beta-D-Xyl-(1->2)]-beta-D-Man-(1->4)-beta-D-GlcNAc-(1->4)-beta-D-GlcNAc-N-Asn-[protein] + UDP-N-acetyl-D-glucosamine ⇌ a beta-D-GlcNAc-(1->2)-alpha-D-Man-(1->3)-[beta-D-GlcNAc-(1->2)-alpha-D-Man-(1->6)]-[beta-D-Xyl-(1->2)]-beta-D-Man-(1->4)-beta-D-GlcNAc-(1->4)-beta-D-GlcNAc}-N-Asn-[protein] + UDP + H+  (CCO-CYTOSOL)
   Genes: MGAT2

starch biosynthesis
1. RXN-14371 (RXN_45_14371), EC 2.4.1.18
   a (1->4)-alpha-D-glucan ⇌ a (1,6)-alpha-D-glucosyl-(1,4)-alpha-glucan  (CCO-CYTOSOL)
   Genes: GBE1
2. RXN-14372 (RXN_45_14372), EC 2.4.1.18
   alpha-amylose ⇌ amylopectin  (CCO-CYTOSOL)
   Genes: GBE1